Glycine and Serine Metabolism in Limosilactobacillus reuteri
Subsystem of Lreu_draft_3_refined_part02 (Lactobacillus_reuteri_MM41A_GEM), a genome-scale metabolic model of Limosilactobacillus reuteri. It holds 6 reactions and 12 genes.
The model file names no subsystems; reactions are grouped by the subsystem or pathway that their identifiers have in BiGG, VMH, KEGG or MetaCyc, so a group may be only a fragment of its pathway.

reaction | equation | compartment | EC | gene rule | PMID
D-serine dehydrogenase | NADP+ + D-Serine <-> 2-Aminomalonate semialdehyde + H+ + NADPH | cytosol | - | MBLCLPDI_00742 | -
L-serine dehydrogenase | NADP+ + L-Serine <-> 2-Aminomalonate semialdehyde + H+ + NADPH | cytosol | 1.1.1.276 | MBLCLPDI_00742 | -
Glycine hydroxymethyltransferase, reversible | L-Serine + 5,6,7,8-Tetrahydrofolate <-> Glycine + H2O + 5,10-Methylenetetrahydrofolate | cytosol | 2.1.2.1 | MBLCLPDI_00358 or MBLCLPDI_00504 | -
Glycerate kinase | ATP + (R)-Glycerate -> D-Glycerate 2-phosphate + ADP + H+ | cytosol | 2.7.1.165, 2.7.1.31 | MBLCLPDI_00704 | -
L-serine deaminase | L-Serine -> Ammonium + Pyruvate | cytosol | 4.3.1.15, 4.3.1.17, 4.3.1.19 | (MBLCLPDI_01200 and MBLCLPDI_01201) or b3708_missing or b1814_missing or b4471_missing or MBLCLPDI_01200 or b3117_missing | -
L-threonine dehydrogenase | NAD+ + L-Threonine -> L-2-Amino-3-oxobutanoate + H+ + NADH | cytosol | 1.1.1.103 | MBLCLPDI_02022 or MBLCLPDI_00032 | -